Results_151015_negative_control_0.25_iMM904_NADcorrected_1127_FTHFLm_YPD_g_m_n_c (tlawrence3/Tasmanian-Devil): Alanine and Aspartate Metabolism
Organism: Saccharomyces cerevisiae S288C
7 reactions and 9 genes.
The model file names no subsystems; reactions are grouped by the subsystem or pathway that their identifiers have in BiGG, VMH, KEGG or MetaCyc, so a group may be only a fragment of its pathway.

1. L-alanine transaminase, EC 2.6.1.2
   2_Oxoglutarate + L_Alanine <=> L_Glutamate + Pyruvate  (cytosol)
   Genes: ALT2 [YDR111C]

2. Aspartate transaminase, EC 2.6.1.1
   2_Oxoglutarate + L_Aspartate <=> L_Glutamate + Oxaloacetate  (cytosol)
   Genes: AAT2 [YLR027C]

3. R_ASADi
   4 Phospho L aspartate => L Aspartate 4 semialdehyde  (cytosol)
   Genes: HOM2 [YDR158W]

4. Aspartate transaminase, EC 2.6.1.1
   2_Oxoglutarate + L_Aspartate <=> L_Glutamate + Oxaloacetate  (mitochondrion)
   Genes: AAT1 [YKL106W]

5. R_ARGSSr
   L_Aspartate + L_Citrulline <=> N omega L Arginino succinate  (cytosol)
   Genes: ARG1 [YOL058W]

6. L-asparaginase, EC 3.5.1.1, 3.5.1.38, 3.5.5.4
   L_Asparagine => L_Aspartate  (cytosol)
   Genes: ASP1 [YDR321W]

7. Asparagine synthase (glutamine-hydrolysing), EC 6.3.5.4
   L_Aspartate + L_Glutamine => L_Asparagine + L_Glutamate  (cytosol)
   Genes: YML096W or ASN2 [YGR124W] or ASN1 [YPR145W]

Genes: ALT2, ARG1, HOM2, ASP1, YML096W, ASN2, ASN1, AAT2, AAT1